Tyrosine metabolism in Streptococcus mutans TCI 169
Subsystem of AGORA2 Streptococcus mutans TCI 169, a genome-scale metabolic model of Streptococcus mutans TCI 169, version 2.01. It holds 5 reactions and 14 genes.

- 3,4-Dihydroxymandelaldehyde + H+ + NADH <-> 3,4-Dihydroxyphenylethyleneglycol + NAD+ in the cytosol. 3, 4-Dihydroxyphenylethyleneglycol:NAD+ Oxidoreductase (EC 1.1.1.1), encoded by K91_RS0100700 or K91_RS0108385.
- NAD+ + Prephenate -> 3-(4-hydroxyphenyl)pyruvate + CO2 + NADH in the cytosol. prephenate dehydrogenase (EC 1.3.1.12), encoded by WP_002271132.1 or K91_RS0103510.
- 2-Oxoglutarate + L-tyrosine <-> 3-(4-hydroxyphenyl)pyruvate + L-glutamate in the cytosol. Tyrosine Transaminase (EC 2.6.1.1, 2.6.1.5, 2.6.1.57, 2.6.1.9), encoded by (K91_RS0102875 or K91_RS0105975 or K91_RS0103655 or WP_002310343.1) or K91_RS0100150 or ((K91_RS0105790 or WP_002263171.1) and unknown gene).
- NADP+ + Prephenate -> 3-(4-hydroxyphenyl)pyruvate + CO2 + NADPH in the cytosol. PrephenateNADP+ oxidoreductase(decarboxylating) (EC 1.3.1.13), encoded by K91_RS0103510 or WP_002271132.1.
- ATP + H+ + Protein tyrosine <-> Protein Tyrosine Phosphate + ADP in the cytosol. ATP:[protein]-L-tyrosine O-phosphotransferase (receptor-type), encoded by WP_002262959.1 or WP_002263236.1 or K91_RS0100240.

Genes: K91_RS0100700, K91_RS0108385, WP_002271132.1, K91_RS0103510, WP_002262959.1, WP_002263236.1, K91_RS0100240, K91_RS0102875, K91_RS0105975, K91_RS0103655, WP_002310343.1, K91_RS0100150, K91_RS0105790, WP_002263171.1